Ribosome - Alteromonas sp. Mac1
KEGG pathway ale03010
Organism: Alteromonas sp. Mac1 (Prokaryotes > Bacteria > other Gammaproteobacteria > Alteromonas)
Projected from a reference pathway through KEGG orthologs, so not all of it need apply to this organism.
Class: Genetic Information Processing > Translation

## Genes
- AV939_00155: 16S ribosomal RNA [K01977]
- AV939_00170: 16S ribosomal RNA [K01977]
- AV939_01755: 16S ribosomal RNA [K01977]
- AV939_01760: 16S ribosomal RNA [K01977]
- AV939_12955: 16S ribosomal RNA [K01977]
- AV939_16775: 16S ribosomal RNA [K01977]
- AV939_17410: 16S ribosomal RNA [K01977]
- AV939_12940: 23S ribosomal RNA [K01980]
- AV939_16760: 23S ribosomal RNA [K01980]
- AV939_17405: 23S ribosomal RNA [K01980]
- rrf (AV939_00175): 5S ribosomal RNA [K01985]
- rrf (AV939_01765): 5S ribosomal RNA [K01985]
- rrf (AV939_12935): 5S ribosomal RNA [K01985]
- rrf (AV939_16755): 5S ribosomal RNA [K01985]
- rrf (AV939_17400): 5S ribosomal RNA [K01985]
- rpsA (AV939_05775): 30S ribosomal protein S1 [K02945]
- AV939_05040: 30S ribosomal protein S2 [K02967]
- AV939_01830: 30S ribosomal protein S3 [K02982]
- AV939_17555: 30S ribosomal protein S4 [K02986]
- AV939_17585: 30S ribosomal protein S5 [K02988]
- AV939_18505: 30S ribosomal protein S6 [K02990]
- AV939_18115: 30S ribosomal protein S7 [K02992]
- AV939_17600: 30S ribosomal protein S8 [K02994]
- AV939_04055: 30S ribosomal protein S9 [K02996]
- rpsJ (AV939_01795): 30S ribosomal protein S10 [K02946]
- AV939_17560: 30S ribosomal protein S11 [K02948]
- AV939_18120: 30S ribosomal protein S12 [K02950]
- AV939_17565: 30S ribosomal protein S13 [K02952]
- rpsN (AV939_17605): 30S ribosomal protein S14 [K02954]
- AV939_11165: 30S ribosomal protein S15 [K02956]
- rpsP (AV939_08960): 30S ribosomal protein S16 [K02959]
- AV939_01845: 30S ribosomal protein S17 [K02961]
- rpsR (AV939_18500): 30S ribosomal protein S18 [K02963]
- AV939_01820: 30S ribosomal protein S19 [K02965]
- AV939_13320: 30S ribosomal protein S20 [K02968]
- rpsU (AV939_03765): 30S ribosomal protein S21 [K02970]
- AV939_18145: 50S ribosomal protein L1 [K02863]
- AV939_01815: 50S ribosomal protein L2 [K02886]
- AV939_01800: 50S ribosomal protein L3 [K02906]
- rplD (AV939_01805): 50S ribosomal protein L4 [K02926]
- AV939_17610: 50S ribosomal protein L5 [K02931]
- AV939_17595: 50S ribosomal protein L6 [K02933]
- rplI (AV939_18495): 50S ribosomal protein L9 [K02939]
- AV939_18140: 50S ribosomal protein L10 [K02864]
- AV939_18150: 50S ribosomal protein L11 [K02867]
- rplL (AV939_18135): 50S ribosomal protein L7/L12 [K02935]
- AV939_04050: 50S ribosomal protein L13 [K02871]
- AV939_17620: 50S ribosomal protein L14 [K02874]
- AV939_17575: 50S ribosomal protein L15 [K02876]
- AV939_01835: 50S ribosomal protein L16 [K02878]
- rplQ (AV939_17545): 50S ribosomal protein L17 [K02879]
- AV939_17590: 50S ribosomal protein L18 [K02881]
- AV939_08945: 50S ribosomal protein L19 [K02884]
- rplT (AV939_07590): 50S ribosomal protein L20 [K02887]
- rplU (AV939_03020): 50S ribosomal protein L21 [K02888]
- AV939_01825: 50S ribosomal protein L22 [K02890]
- rplW (AV939_01810): 50S ribosomal protein L23 [K02892]
- rplX (AV939_17615): 50S ribosomal protein L24 [K02895]
- AV939_08020: 50S ribosomal protein L25/general stress protein Ctc [K02897]
- rpmA (AV939_03025): 50S ribosomal protein L27 [K02899]
- rpmB (AV939_00280): 50S ribosomal protein L28 [K02902]
- AV939_01840: 50S ribosomal protein L29 [K02904]
- AV939_17580: 50S ribosomal protein L30 [K02907]
- rpmE (AV939_17845): 50S ribosomal protein L31 [K02909]
- rpmF (AV939_07030): 50S ribosomal protein L32 [K02911]
- rpmG (AV939_00285): 50S ribosomal protein L33 [K02913]
- rpmH (AV939_19955): 50S ribosomal protein L34 [K02914]
- AV939_07595: 50S ribosomal protein L35 [K02916]
